One subsystem of BiGGr 562_52661, a genome-scale metabolic model of Escherichia coli (genome 562.52661): 23 reactions and 37 genes.
The model file names no subsystems; reactions are grouped by the subsystem or pathway that their identifiers have in BiGG, VMH, KEGG or MetaCyc, so a group may be only a fragment of its pathway.

reaction | equation | compartment | EC | gene rule | PMID
enolase | 2-phosphonato-D-glycerate(3-) ⇌ H2O + phosphonatoenolpyruvate | cytosol | 4.2.1.11 | MCKCALFO_04708 | -
pyruvate kinase | ADP(3-) + hydron + phosphonatoenolpyruvate → ATP(4-) + pyruvate | cytosol | 2.7.1.40 | MCKCALFO_00858 or MCKCALFO_01029 | -
glucose-1-phosphate adenylyltransferase | ATP(4-) + D-glucopyranose 1-phosphate(2-) + hydron → ADP alpha-D-glucoside(2-) + diphosphate(3-) | cytosol | 2.7.7.27 | MCKCALFO_03939 | -
phosphoenolpyruvate synthase | ATP(4-) + H2O + pyruvate → adenosine 5'-monophosphate(2-) + 2 hydron + phosphonatoenolpyruvate + phosphate | cytosol | 2.7.9.2 | MCKCALFO_01003 | -
glyceraldehyde-3-phosphate dehydrogenase | glyceraldehyde 3-phosphate(2-) + NAD(1-) + phosphate ⇌ 3-phosphonato-D-glyceroyl phosphate(4-) + hydron + NADH(2-) | cytosol | 1.2.1.12, 1.2.1.59 | MCKCALFO_00928 or MCKCALFO_01226 | -
phosphoglycerate kinase | 3-phosphonato-D-glycerate(3-) + ATP(4-) ⇌ 3-phosphonato-D-glyceroyl phosphate(4-) + ADP(3-) | cytosol | 2.7.2.3 | MCKCALFO_04549 | -
hexokinase (D-glucose:ATP) | ATP(4-) + D-glucopyranose → ADP(3-) + D-glucopyranose 6-phosphate(2-) + hydron | cytosol | 2.7.1.1, 2.7.1.2 | MCKCALFO_00178 | -
glucose-6-phosphate isomerase | D-glucopyranose 6-phosphate(2-) ⇌ beta-D-fructofuranose 6-phosphate(2-) | cytosol | 5.3.1.9 | MCKCALFO_03303 | -
fructose 6-phosphate aldolase | beta-D-fructofuranose 6-phosphate(2-) ⇌ dihydroxyacetone + glyceraldehyde 3-phosphate(2-) | cytosol | 4.1.2 | MCKCALFO_02029 or MCKCALFO_03391 | -
fructose-bisphosphate aldolase | beta-D-fructofuranose 1,6-bisphosphate(4-) ⇌ glycerone phosphate(2-) + glyceraldehyde 3-phosphate(2-) | cytosol | 4.1.2.13 | MCKCALFO_04550 or MCKCALFO_00520 | -
triose-phosphate isomerase | glycerone phosphate(2-) ⇌ glyceraldehyde 3-phosphate(2-) | cytosol | 5.3.1.1 | MCKCALFO_03420 | -
phosphofructokinase | ATP(4-) + beta-D-fructofuranose 6-phosphate(2-) → ADP(3-) + beta-D-fructofuranose 1,6-bisphosphate(4-) + hydron | cytosol | 2.7.1.11 | MCKCALFO_03423 or MCKCALFO_00983 | -
fructose-bisphosphatase | beta-D-fructofuranose 1,6-bisphosphate(4-) + H2O → beta-D-fructofuranose 6-phosphate(2-) + phosphate | cytosol | 3.1.3.11 | MCKCALFO_03059 or MCKCALFO_03414 or MCKCALFO_04540 or MCKCALFO_03655 | -
glucose-6-phosphate phosphatase | D-glucopyranose 6-phosphate(2-) + H2O → D-glucopyranose + phosphate | cytosol | 3.1.3.58, 3.1.3.9 | MCKCALFO_02032 or MCKCALFO_03529 or MCKCALFO_00266 | -
pyruvate dehydrogenase | coenzyme A(4-) + NAD(1-) + pyruvate → acetyl-CoA(4-) + CO2 + NADH(2-) | cytosol | 1.2.1, 1.2.1.51, 1.2.4.1 | MCKCALFO_02719 and MCKCALFO_02718 and MCKCALFO_02720 | -
Glycogen synthase (ADPGlc) | ADP alpha-D-glucoside(2-) → Glycogen + ADP(3-) + hydron | cytosol | - | MCKCALFO_03940 | -
Glycogen phosphorylase | Glycogen + phosphate → D-glucopyranose 1-phosphate(2-) | cytosol | - | MCKCALFO_03941 or MCKCALFO_03952 | -
Glucose-1-phosphatase | D-glucopyranose 1-phosphate(2-) + H2O → D-glucopyranose + phosphate | cytosol | 3.1.3.10 | MCKCALFO_00266 or MCKCALFO_03458 or MCKCALFO_03655 | -
1,4-alpha-glucan branching enzyme (glycogen -> bglycogen) | Glycogen → Branching glycogen | cytosol | - | MCKCALFO_03937 | -
Glycogen phosphorylase | Branching glycogen + phosphate → D-glucopyranose 1-phosphate(2-) | cytosol | - | MCKCALFO_03952 or MCKCALFO_03941 | -
1,4-alpha-glucan branching enzyme (glycogen -> bglycogen) | Branching glycogen → Glycogen | cytosol | - | MCKCALFO_03938 | -
Glucose-1-phosphatase | D-glucopyranose 1-phosphate(2-) + H2O → D-glucopyranose + phosphate | periplasm | 3.1.3.10 | MCKCALFO_01721 or MCKCALFO_02450 | -
phosphoglycerate mutase | 2-phosphonato-D-glycerate(3-) ⇌ 3-phosphonato-D-glycerate(3-) | cytosol | 5.4.2.1, 5.4.2.11, 5.4.2.12 | MCKCALFO_02098 or MCKCALFO_03746 | -

Subsystem: Glycolysis/Gluconeogenesis